KBase model GCF_000175575.2: genome-scale metabolic model of Acidithiobacillus caldus ATCC 51756

The model has 860 reactions, 864 metabolites and 627 genes. Metabolites by compartment: cytosol 823, extracellular space 41.
The model file names no subsystems; reactions are grouped by the subsystem or pathway that their identifiers have in BiGG, VMH, KEGG or MetaCyc, so a group may be only a fragment of its pathway.

Subsystems (reactions, genes):
- Reactions with no subsystem: 197, 162
- Glycerophospholipid metabolism: 52, 11
- Exchange and demand reactions: 44, 0
- Purine metabolism: 37, 28
- Fatty acid biosynthesis: 29, 9
- Pyrimidine metabolism: 27, 25
- Porphyrin and chlorophyll metabolism: 22, 13
- Transport: 21, 45
- Cysteine and methionine metabolism: 20, 17
- Phenylalanine, tyrosine and tryptophan biosynthesis: 19, 18
- Lipopolysaccharide biosynthesis: 18, 11
- Glycine, serine and threonine metabolism: 17, 21
- Arginine and proline metabolism: 16, 15
- Folate biosynthesis: 15, 8
- Glycolysis / Gluconeogenesis: 14, 20
- Transport, Inner Membrane: 14, 5
- Ubiquinone and other terpenoid-quinone biosynthesis: 14, 10
- Oxidative Phosphorylation: 12, 44
- Terpenoid backbone biosynthesis: 12, 8
- Pantothenate and CoA biosynthesis: 11, 8
- Alanine, aspartate and glutamate metabolism: 11, 16
- Pentose phosphate pathway: 11, 11
- Histidine metabolism: 10, 11
- Lipopolysaccharide Biosynthesis / Recycling: 10, 0
- Inorganic Ion Transport and Metabolism: 9, 27
- Riboflavin metabolism: 9, 5
- Vitamin B6 metabolism: 8, 6
- Nicotinate and nicotinamide metabolism: 8, 6
- Valine, leucine and isoleucine biosynthesis: 8, 6
- Lysine biosynthesis: 8, 5
- Peptidoglycan biosynthesis: 7, 7
- Citrate cycle (TCA cycle): 7, 6
- One carbon pool by folate: 7, 4
- Amino sugar and nucleotide sugar metabolism: 7, 7
- Thiamine metabolism: 6, 5
- Glutathione metabolism: 5, 6
- Cofactor and Prosthetic Group Biosynthesis: 5, 5
- Fructose and mannose metabolism: 5, 6
- Streptomycin biosynthesis: 5, 6
- Carbon fixation in photosynthetic organisms: 5, 7
- Pyruvate metabolism: 5, 6
- Propanoate metabolism: 5, 3
- Glyoxylate and dicarboxylate metabolism: 5, 6
- Methane metabolism: 3, 9
- Valine, leucine and isoleucine degradation: 3, 1
- Nitrogen metabolism: 3, 3
- D-Glutamine and D-glutamate metabolism: 3, 3
- Biotin metabolism: 3, 3
- Alternate Carbon Metabolism: 3, 3
- Phenylalanine metabolism: 2, 3
- Lipid A-core biosynthesis (E. coli K-12): 2, 2
- Taurine and hypotaurine metabolism: 2, 2
- Inositol phosphate metabolism: 2, 2
- Galactose metabolism: 2, 3
- superpathway of chorismate metabolism: 2, 1
- Butanoate metabolism: 2, 2
- D-Alanine metabolism: 2, 1
- beta-Alanine metabolism: 2, 2
- long-chain fatty acid activation: 2, 1
- Fatty acid synthesis: 2, 0
- Biosynthesis of siderophore group nonribosomal peptides: 1, 1
- superpathway of (Kdo)2-lipid A biosynthesis: 1, 1
- (aminomethyl)phosphonate degradation: 1, 2
- Cysteine Metabolism: 1, 1
- Transport, Vacuolar: 1, 0
- Purine and Pyrimidine Biosynthesis: 1, 1
- Starch and sucrose metabolism: 1, 1
- Teichoic acid biosynthesis: 1, 1
- superpathway of phospholipid biosynthesis I (bacteria): 1, 2
- Peptidoglycan Metabolism: 1, 4
- Aminobenzoate degradation: 1, 1
- Pentose and glucuronate interconversions: 1, 2
- Lipoic acid metabolism: 1, 2
- superoxide radicals degradation: 1, 1
- Lysine degradation: 1, 0
- Oxidoreduction of electron transfer metabolites: 1, 27
- rubber biosynthesis: 1, 1
- Alanine and Aspartate Metabolism: 1, 1
- glycerol degradation V: 1, 2
- heterolactic fermentation: 1, 1
- ATP biosynthesis: 1, 6
- aerobic respiration I (cytochrome c): 1, 4
- ophiobolin F biosynthesis: 1, 1
- Quinone Biosynthesis: 1, 1
- Benzoate degradation: 1, 1
- Styrene degradation: 1, 1
- Nucleotide Metabolism: 1, 1
- arsenic detoxification (mammals): 1, 1
- superpathway of histidine, purine, and pyrimidine biosynthesis: 1, 1
- Transport, Outer Membrane Porin: 1, 3
- Tryptophan metabolism: 1, 1
- superpathway of purine nucleotides de novo biosynthesis II: 1, 1
- pentose phosphate pathway (oxidative branch) I: 1, 1
- Fatty acid activation: 1, 1
- Glycerolipid metabolism: 1, 0
- L-isoleucine degradation I: 1, 0
- Fatty Acid Metabolism: 1, 0
- Lipids: 1, 0
- Valine, leucine, and isoleucine metabolism: 1, 0
- L-lysine biosynthesis I: 1, 0
- Threonine and Lysine Metabolism: 1, 0
- L-leucine degradation I: 1, 0
- Transport, extracellular: 1, 0

Biomass reaction GramNegativeBiomass auto biomass: 35.5403 H2O + 40.1102 ATP + 0.00309647 NAD + 0.00309647 NADP + 0.00309647 CoA + 0.00309647 FAD + 0.00309647 Pyridoxal phosphate + 0.00309647 S-Adenosyl-L-methionine + 0.219088 L-Glutamate + 0.00309647 Heme + 0.00309647 Mn2+ + 0.50987 Glycine + 0.00309647 Zn2+ + 0.427934 L-Alanine + 0.135407 GTP + 0.285438 L-Lysine + 0.200831 L-Aspartate + 0.00309647 GSH + 0.00309647 Sulfate + 0.246697 L-Arginine + 0.0841036 CTP + 0.219088 L-Glutamine + 0.179456 L-Serine + 0.00309647 TPP + 0.00309647 Cu2+ + 0.127801 L-Methionine + 0.0908319 UTP + 0.00309647 Ca2+ + 0.0472019 L-Tryptophan + 0.154519 L-Phenylalanine + 0.120677 L-Tyrosine + 0.0761465 L-Cysteine + 0.00309647 Tetrahydrofolate + 0.00309647 Cl- + 0.375389 L-Leucine + 0.0123665 dATP + 0.00309647 Putrescine + 0.0792636 L-Histidine + 0.184355 L-Proline + 0.200831 L-Asparagine + 0.00309647 Co2+ + 0.352233 L-Valine + 0.211073 L-Threonine + 0.00309647 Calomide + 0.00309647 10-Formyltetrahydrofolate + 0.00309647 K+ + 0.00309647 Riboflavin + 0.0196711 dGTP + 0.00309647 Mg + 0.00309647 Spermidine + 0.241799 L-Isoleucine + 0.00309647 5-Methyltetrahydrofolate + 0.0196711 dCTP + 0.0123665 TTP + 0.00309647 Siroheme + 0.0250106 Bactoprenyl diphosphate + 0.00309647 Fe2+ + 0.00309647 fe3 + 0.00309647 ACP + 0.00309647 2-Demethylmenaquinone 8 + 0.0250106 core oligosaccharide lipid A + 0.00309647 Menaquinone 8 + 0.010648 phosphatidylethanolamine dioctadecanoyl + 0.010648 Phosphatidylglycerol dioctadecanoyl + 0.00309647 Ubiquinone-8 + 0.0250106 Peptidoglycan polymer (n subunits) + 0.010648 Diisoheptadecanoylphosphatidylethanolamine + 0.010648 Dianteisoheptadecanoylphosphatidylethanolamine + 0.010648 Diisoheptadecanoylphosphatidylglycerol + 0.010648 Dianteisoheptadecanoylphosphatidylglycerol + 0.010648 Stearoylcardiolipin (B. subtilis) + 0.010648 Isoheptadecanoylcardiolipin (B. subtilis) + 0.010648 Anteisoheptadecanoylcardiolipin (B. subtilis) + Protein biosynthesis + DNA replication + RNA transcription => 40 ADP + 39.9969 Phosphate + 0.484593 PPi + 40 H+ + 0.00309647 Dimethylbenzimidazole + 0.00309647 Cobinamide + Biomass + 0.00309647 apo-ACP + 0.0250106 Peptidoglycan polymer (n-1 subunits)